D-Glutamine and D-glutamate metabolism in Blautia obeum
Subsystem of Ruminococcus_obeum (ChildrenGutMicrobialGEMs), a genome-scale metabolic model of Blautia obeum. It holds 3 reactions.

- L-Glutamate <-> D-Glutamate in the cyrosol. L-Glutamate racemase (EC 5.1.1.3), no gene assigned.
- ATP + D-Glutamate + UDP-N-acetylmuramoyl-L-alanine -> H+ + ADP + Phosphate + UDP-N-acetylmuramoyl-L-alanyl-D-glutamate in the cyrosol. UDP-N-acetylmuramoyl-L-alanine:D-glutamate ligase(ADP-forming) (EC 6.3.2.9), no gene assigned.
- ATP + L-Alanine + UDP-MurNAc -> H+ + ADP + Phosphate + UDP-N-acetylmuramoyl-L-alanine in the cyrosol. UDP-N-acetylmuramate:L-alanine ligase (ADP-forming) (EC 6.3.2.8), no gene assigned.